Lactobacillus plantarum CMPG5300 (Tjmoutinho/Lactobacillus): Thiamine metabolism
Organism: Lactiplantibacillus plantarum CMPG5300
8 reactions and 7 genes.
The model file names no subsystems; reactions are grouped by the subsystem or pathway that their identifiers have in BiGG, VMH, KEGG or MetaCyc, so a group may be only a fragment of its pathway.

1. ATP:thiamine diphosphotransferase (rxn00440_c), EC 2.7.6.2
   ATP + Thiamin <=> AMP + TPP + H+  (cytosol)
   Genes: 1304889_._3_._peg_._1422

2. ATP:thiamin-phosphate phosphotransferase (rxn00438_c), EC 2.7.4.16
   ATP + H+ + Thiamine phosphate <=> ADP + TPP  (cytosol)
   Genes: 1304889_._3_._peg_._1520

3. Thiamin hydrolase (rxn01537_c), EC 3.5.99.2
   H2O + Thiamin => H+ + Toxopyrimidine + 4-Methyl-5--2-hydroxyethyl-thiazole  (cytosol)
   Genes: 1304889_._3_._peg_._201

4. ATP:4-amino-5-hydroxymethyl-2-methylpyrimidine 5-phosphotransferase (rxn02484_c), EC 2.7.1.49
   ATP + Toxopyrimidine <=> ADP + H+ + 4-Amino-5-phosphomethyl-2-methylpyrimidine  (cytosol)
   Genes: 1304889_._3_._peg_._99

5. ATP:4-amino-2-methyl-5-phosphomethylpyrimidine phosphotransferase (rxn03108_c), EC 2.7.4.7
   ATP + H+ + 4-Amino-5-phosphomethyl-2-methylpyrimidine <=> ADP + 4-Amino-2-methyl-5-diphosphomethylpyrimidine  (cytosol)
   Genes: 1304889_._3_._peg_._99

6. 2-methyl-4-amino-5-hydroxymethylpyrimidine-diphosphate:4-methyl-5-(2-phosphoethyl)-thiazole 2-methyl-4-aminopyridine-5-methenyltransferase (rxn02305_c), EC 2.5.1.3
   4-Methyl-5--2-phosphoethyl-thiazole + 4-Amino-2-methyl-5-diphosphomethylpyrimidine <=> PPi + Thiamine phosphate  (cytosol)
   Genes: 1304889_._3_._peg_._100

7. ATP:4-methyl-5-(2-hydroxyethyl)-thiazole 2-phosphotransferase (rxn03075_c), EC 2.7.1.50
   ATP + 4-Methyl-5--2-hydroxyethyl-thiazole <=> ADP + H+ + 4-Methyl-5--2-phosphoethyl-thiazole  (cytosol)
   Genes: 1304889_._3_._peg_._98

8. 1-Deoxy-D-xylulose-5-phosphate pyruvate-lyase (carboxylating) (rxn03909_c), EC 2.2.1.7
   Pyruvate + H+ + Glyceraldehyde3-phosphate => CO2 + 1-deoxy-D-xylulose5-phosphate  (cytosol)
   Genes: 1304889_._3_._peg_._2257